Keratan sulfate biosynthesis in Homo sapiens
Subsystem of O_786 (SysBioChalmers/EnzymeConstrained_humanModels), a genome-scale metabolic model of Homo sapiens. It holds 59 reactions and 15 genes.

- CMP-N-acetylneuraminate + l2fn2m2masn -> CMP + H+ + keratan sulfate I biosynthesis, precursor 1 in the Golgi apparatus. HMR_7335 (EC 2.4.99.6), encoded by ST3GAL4 or ST3GAL3.
- keratan sulfate I biosynthesis, precursor 1 + UDP-N-acetylglucosamine -> H+ + keratan sulfate I biosynthesis, precursor 2 + UDP in the Golgi apparatus. HMR_7336, encoded by B3GNT2 or B4GAT1 or QTGAL or B3GNT4.
- keratan sulfate I biosynthesis, precursor 2 + UDP-galactose -> H+ + keratan sulfate I biosynthesis, precursor 3 + UDP in the Golgi apparatus. HMR_7337, encoded by B4GALT1 or B4GALT2 or B4GALT5 or B4GALT3.
- keratan sulfate I biosynthesis, precursor 3 + UDP-N-acetylglucosamine -> H+ + keratan sulfate I biosynthesis, precursor 4 + UDP in the Golgi apparatus. HMR_7338, encoded by B3GNT2 or B4GAT1 or QTGAL or B3GNT4.
- keratan sulfate I biosynthesis, precursor 4 + PAPS -> H+ + keratan sulfate I biosynthesis, precursor 5 + PAP in the Golgi apparatus. HMR_7339 (EC 2.8.2.-), encoded by CHST2.
- keratan sulfate I biosynthesis, precursor 5 + UDP-galactose -> H+ + keratan sulfate I biosynthesis, precursor 6 + UDP in the Golgi apparatus. HMR_7340, encoded by B4GALT1 or B4GALT2 or B4GALT5 or B4GALT3.
- keratan sulfate I biosynthesis, precursor 6 + UDP-N-acetylglucosamine -> H+ + keratan sulfate I biosynthesis, precursor 7 + UDP in the Golgi apparatus. HMR_7341, encoded by B3GNT2 or B4GAT1 or QTGAL or B3GNT4.
- keratan sulfate I biosynthesis, precursor 7 + PAPS -> H+ + keratan sulfate I biosynthesis, precursor 8 + PAP in the Golgi apparatus. HMR_7342 (EC 2.8.2.-), encoded by CHST2.
- keratan sulfate I biosynthesis, precursor 8 + UDP-galactose -> H+ + keratan sulfate I biosynthesis, precursor 9 + UDP in the Golgi apparatus. HMR_7343, encoded by B4GALT1 or B4GALT2 or B4GALT5 or B4GALT3.
- keratan sulfate I biosynthesis, precursor 9 + UDP-N-acetylglucosamine -> H+ + keratan sulfate I biosynthesis, precursor 10 + UDP in the Golgi apparatus. HMR_7344, encoded by B3GNT2 or B4GAT1 or QTGAL or B3GNT4.
- keratan sulfate I biosynthesis, precursor 10 + PAPS -> H+ + keratan sulfate I biosynthesis, precursor 11 + PAP in the Golgi apparatus. HMR_7345 (EC 2.8.2.-), encoded by CHST2.
- keratan sulfate I biosynthesis, precursor 11 + UDP-galactose -> H+ + keratan sulfate I biosynthesis, precursor 12 + UDP in the Golgi apparatus. HMR_7346, encoded by B4GALT1 or B4GALT2 or B4GALT5 or B4GALT3.
- keratan sulfate I biosynthesis, precursor 12 + UDP-N-acetylglucosamine -> H+ + keratan sulfate I biosynthesis, precursor 13 + UDP in the Golgi apparatus. HMR_7347, encoded by B3GNT2 or B4GAT1 or QTGAL or B3GNT4.
- keratan sulfate I biosynthesis, precursor 13 + PAPS -> H+ + keratan sulfate I biosynthesis, precursor 14 + PAP in the Golgi apparatus. HMR_7348 (EC 2.8.2.-), encoded by CHST2.
- keratan sulfate I biosynthesis, precursor 14 + UDP-galactose -> H+ + keratan sulfate I biosynthesis, precursor 15 + UDP in the Golgi apparatus. HMR_7349, encoded by B4GALT1 or B4GALT2 or B4GALT5 or B4GALT3.
- keratan sulfate I biosynthesis, precursor 15 + UDP-N-acetylglucosamine -> H+ + keratan sulfate I biosynthesis, precursor 16 + UDP in the Golgi apparatus. HMR_7350, encoded by B3GNT2 or B4GAT1 or QTGAL or B3GNT4.
- keratan sulfate I biosynthesis, precursor 16 + PAPS -> H+ + keratan sulfate I biosynthesis, precursor 17 + PAP in the Golgi apparatus. HMR_7351 (EC 2.8.2.-), encoded by CHST2.
- keratan sulfate I biosynthesis, precursor 17 + UDP-galactose -> H+ + keratan sulfate I biosynthesis, precursor 18 + UDP in the Golgi apparatus. HMR_7352, encoded by B4GALT1 or B4GALT2 or B4GALT5 or B4GALT3.
- keratan sulfate I biosynthesis, precursor 18 + UDP-N-acetylglucosamine -> H+ + keratan sulfate I biosynthesis, precursor 19 + UDP in the Golgi apparatus. HMR_7353, encoded by B3GNT2 or B4GAT1 or QTGAL or B3GNT4.
- keratan sulfate I biosynthesis, precursor 19 + PAPS -> H+ + keratan sulfate I biosynthesis, precursor 20 + PAP in the Golgi apparatus. HMR_7354 (EC 2.8.2.-), encoded by CHST2.
- keratan sulfate I biosynthesis, precursor 20 + UDP-galactose -> H+ + keratan sulfate I biosynthesis, precursor 21 + UDP in the Golgi apparatus. HMR_7355, encoded by B4GALT1 or B4GALT2 or B4GALT5 or B4GALT3.
- keratan sulfate I biosynthesis, precursor 21 + UDP-N-acetylglucosamine -> H+ + keratan sulfate I biosynthesis, precursor 22 + UDP in the Golgi apparatus. HMR_7356, encoded by B3GNT2 or B4GAT1 or QTGAL or B3GNT4.
- keratan sulfate I biosynthesis, precursor 22 + PAPS -> H+ + keratan sulfate I biosynthesis, precursor 23 + PAP in the Golgi apparatus. HMR_7357 (EC 2.8.2.-), encoded by CHST2.
- keratan sulfate I biosynthesis, precursor 23 + UDP-galactose -> H+ + keratan sulfate I biosynthesis, precursor 24 + UDP in the Golgi apparatus. HMR_7358, encoded by B4GALT1 or B4GALT2 or B4GALT5 or B4GALT3.
- keratan sulfate I biosynthesis, precursor 24 + UDP-N-acetylglucosamine -> H+ + keratan sulfate I biosynthesis, precursor 25 + UDP in the Golgi apparatus. HMR_7359, encoded by B3GNT2 or B4GAT1 or QTGAL or B3GNT4.
- keratan sulfate I biosynthesis, precursor 25 + PAPS -> H+ + keratan sulfate I biosynthesis, precursor 26 + PAP in the Golgi apparatus. HMR_7360 (EC 2.8.2.-), encoded by CHST2.
- keratan sulfate I biosynthesis, precursor 26 + UDP-galactose -> H+ + keratan sulfate I biosynthesis, precursor 27 + UDP in the Golgi apparatus. HMR_7361, encoded by B4GALT1 or B4GALT2 or B4GALT5 or B4GALT3.
- keratan sulfate I biosynthesis, precursor 27 + UDP-N-acetylglucosamine -> H+ + keratan sulfate I biosynthesis, precursor 28 + UDP in the Golgi apparatus. HMR_7362, encoded by B3GNT2 or B4GAT1 or QTGAL or B3GNT4.
- keratan sulfate I biosynthesis, precursor 28 + PAPS -> H+ + keratan sulfate I biosynthesis, precursor 29 + PAP in the Golgi apparatus. HMR_7363 (EC 2.8.2.-), encoded by CHST2.
- keratan sulfate I biosynthesis, precursor 29 + UDP-galactose -> H+ + keratan sulfate I biosynthesis, precursor 30 + UDP in the Golgi apparatus. HMR_7364, encoded by B4GALT1 or B4GALT2 or B4GALT5 or B4GALT3.
- keratan sulfate I biosynthesis, precursor 30 + UDP-N-acetylglucosamine -> H+ + keratan sulfate I biosynthesis, precursor 31 + UDP in the Golgi apparatus. HMR_7365, encoded by B3GNT2 or B4GAT1 or QTGAL or B3GNT4.
- keratan sulfate I biosynthesis, precursor 31 + PAPS -> H+ + keratan sulfate I biosynthesis, precursor 32 + PAP in the Golgi apparatus. HMR_7366 (EC 2.8.2.-), encoded by CHST2.
- keratan sulfate I biosynthesis, precursor 32 + UDP-galactose -> H+ + keratan sulfate I biosynthesis, precursor 33 + UDP in the Golgi apparatus. HMR_7367, encoded by B4GALT1 or B4GALT2 or B4GALT5 or B4GALT3.
- keratan sulfate I biosynthesis, precursor 33 + UDP-N-acetylglucosamine -> H+ + keratan sulfate I biosynthesis, precursor 34 + UDP in the Golgi apparatus. HMR_7368, encoded by B3GNT2 or B4GAT1 or QTGAL or B3GNT4.
- keratan sulfate I biosynthesis, precursor 34 + PAPS -> H+ + keratan sulfate I biosynthesis, precursor 35 + PAP in the Golgi apparatus. HMR_7369 (EC 2.8.2.-), encoded by CHST2.
- keratan sulfate I biosynthesis, precursor 35 + UDP-galactose -> H+ + keratan sulfate I biosynthesis, precursor 36 + UDP in the Golgi apparatus. HMR_7370, encoded by B4GALT1 or B4GALT2 or B4GALT5 or B4GALT3.
- keratan sulfate I biosynthesis, precursor 36 + PAPS -> H+ + keratan sulfate I + PAP in the Golgi apparatus. HMR_7371 (EC 2.8.2.17, 2.8.2.21), encoded by CHST3 or CHST7.
- CMP-N-acetylneuraminate + core 2 -> CMP + H+ + keratan sulfate II biosynthesis, precursor 1 in the Golgi apparatus. HMR_7442 (EC 2.4.99.4), encoded by ST3GAL1 or ST3GAL4 or ST3GAL2.
- keratan sulfate II biosynthesis, precursor 1 + UDP-galactose -> H+ + keratan sulfate II biosynthesis, precursor 2 + UDP in the Golgi apparatus. HMR_7443, encoded by B4GALT1 or B4GALT2 or B4GALT5 or B4GALT3.
- keratan sulfate II biosynthesis, precursor 2 + UDP-N-acetylglucosamine -> H+ + keratan sulfate II biosynthesis, precursor 3 + UDP in the Golgi apparatus. HMR_7444, encoded by B3GNT2 or B4GAT1 or QTGAL or B3GNT4.
- keratan sulfate II biosynthesis, precursor 3 + UDP-galactose -> H+ + keratan sulfate II biosynthesis, precursor 4 + UDP in the Golgi apparatus. HMR_7445, encoded by B4GALT1 or B4GALT2 or B4GALT5 or B4GALT3.
- keratan sulfate II biosynthesis, precursor 4 + UDP-N-acetylglucosamine -> H+ + keratan sulfate II biosynthesis, precursor 5 + UDP in the Golgi apparatus. HMR_7446, encoded by B3GNT2 or B4GAT1 or QTGAL or B3GNT4.
- keratan sulfate II biosynthesis, precursor 5 + PAPS -> H+ + keratan sulfate II biosynthesis, precursor 6 + PAP in the Golgi apparatus. HMR_7447 (EC 2.8.2.-), encoded by CHST2.
- keratan sulfate II biosynthesis, precursor 6 + UDP-galactose -> H+ + keratan sulfate II biosynthesis, precursor 7 + UDP in the Golgi apparatus. HMR_7448, encoded by B4GALT1 or B4GALT2 or B4GALT5 or B4GALT3.
- keratan sulfate II biosynthesis, precursor 7 + UDP-N-acetylglucosamine -> H+ + keratan sulfate II biosynthesis, precursor 8 + UDP in the Golgi apparatus. HMR_7449, encoded by B3GNT2 or B4GAT1 or QTGAL or B3GNT4.
- keratan sulfate II biosynthesis, precursor 8 + PAPS -> H+ + keratan sulfate II biosynthesis, precursor 9 + PAP in the Golgi apparatus. HMR_7450 (EC 2.8.2.-), encoded by CHST2.
- keratan sulfate II biosynthesis, precursor 9 + UDP-galactose -> H+ + keratan sulfate II biosynthesis, precursor 10 + UDP in the Golgi apparatus. HMR_7451, encoded by B4GALT1 or B4GALT2 or B4GALT5 or B4GALT3.
- keratan sulfate II biosynthesis, precursor 10 + PAPS -> H+ + keratan sulfate II (core 2-linked) + PAP in the Golgi apparatus. HMR_7452 (EC 2.8.2.17, 2.8.2.21), encoded by CHST3 or CHST7.
- core 4 + 2 UDP-galactose -> 2 H+ + keratan sulfate II (core 4-linked), biosynthesis, precursor 1 + 2 UDP in the Golgi apparatus. HMR_7471, encoded by B4GALT1 or B4GALT2 or B4GALT5 or B4GALT3.
- CMP-N-acetylneuraminate + keratan sulfate II (core 4-linked), biosynthesis, precursor 1 -> CMP + H+ + keratan sulfate II (core 4-linked), biosynthesis, precursor 2 in the Golgi apparatus. HMR_7472 (EC 2.4.99.4), encoded by ST3GAL1 or ST3GAL4 or ST3GAL2.
- keratan sulfate II (core 4-linked), biosynthesis, precursor 2 + UDP-N-acetylglucosamine -> H+ + keratan sulfate II (core 4-linked), biosynthesis, precursor 3 + UDP in the Golgi apparatus. HMR_7473, encoded by B3GNT2 or B4GAT1 or QTGAL or B3GNT4.
- keratan sulfate II (core 4-linked), biosynthesis, precursor 3 + UDP-galactose -> H+ + keratan sulfate II (core 4-linked), biosynthesis, precursor 4 + UDP in the Golgi apparatus. HMR_7474, encoded by B4GALT1 or B4GALT2 or B4GALT5 or B4GALT3.
- keratan sulfate II (core 4-linked), biosynthesis, precursor 4 + UDP-N-acetylglucosamine -> H+ + keratan sulfate II (core 4-linked), biosynthesis, precursor 5 + UDP in the Golgi apparatus. HMR_7475, encoded by B3GNT2 or B4GAT1 or QTGAL or B3GNT4.
- keratan sulfate II (core 4-linked), biosynthesis, precursor 5 + PAPS -> H+ + keratan sulfate II (core 4-linked), biosynthesis, precursor 6 + PAP in the Golgi apparatus. HMR_7476 (EC 2.8.2.-), encoded by CHST2.
- keratan sulfate II (core 4-linked), biosynthesis, precursor 6 + UDP-galactose -> H+ + keratan sulfate II (core 4-linked), biosynthesis, precursor 7 + UDP in the Golgi apparatus. HMR_7477, encoded by B4GALT1 or B4GALT2 or B4GALT5 or B4GALT3.
- keratan sulfate II (core 4-linked), biosynthesis, precursor 7 + UDP-N-acetylglucosamine -> H+ + keratan sulfate II (core 4-linked), biosynthesis, precursor 8 + UDP in the Golgi apparatus. HMR_7478, encoded by B3GNT2 or B4GAT1 or QTGAL or B3GNT4.
- keratan sulfate II (core 4-linked), biosynthesis, precursor 8 + PAPS -> H+ + keratan sulfate II (core 4-linked), biosynthesis, precursor 9 + PAP in the Golgi apparatus. HMR_7479 (EC 2.8.2.-), encoded by CHST2.
- keratan sulfate II (core 4-linked), biosynthesis, precursor 9 + UDP-galactose -> H+ + keratan sulfate II (core 4-linked), biosynthesis, precursor 10 + UDP in the Golgi apparatus. HMR_7480, encoded by B4GALT1 or B4GALT2 or B4GALT5 or B4GALT3.
- keratan sulfate II (core 4-linked), biosynthesis, precursor 10 + PAPS -> H+ + keratan sulfate II (core 4-linked) + PAP in the Golgi apparatus. HMR_7481 (EC 2.8.2.17, 2.8.2.21), encoded by CHST3 or CHST7.

Genes: ST3GAL4, ST3GAL3, B3GNT2, B4GAT1, QTGAL, B3GNT4, B4GALT1, B4GALT2, B4GALT5, B4GALT3, CHST2, CHST3, CHST7, ST3GAL1, ST3GAL2